Metabolic pathways - Mollisia scopiformis (part 4 of 11)
KEGG pathway psco01100
Organism: Mollisia scopiformis (Eukaryotes > Fungi > Ascomycetes > Leotiomycetes)
Derived from the reference map by orthology, which does not show that the pathway is active here.

Formaldehyde assimilation, xylulose monophosphate pathway (module M00344, complete in this genome)
1. Formaldehyde <=> Glycerone. D-Xylulose 5-phosphate + Formaldehyde <=> D-Glyceraldehyde 3-phosphate + Glycerone (R01440, EC 2.2.1.3). Catalysed by dihydroxyacetone synthase: LY89DRAFT_706556.
2. Glycerone <=> Glycerone phosphate. ATP + Glycerone <=> ADP + Glycerone phosphate (R01011, EC 2.7.1.29). Catalysed by triose/dihydroxyacetone kinase / FAD-AMP lyase (cyclizing): LY89DRAFT_281960, LY89DRAFT_638105.
3. Glycerone phosphate <=> D-Fructose 1,6-bisphosphate. Reaction R01068 (LY89DRAFT_486003, LY89DRAFT_616898, LY89DRAFT_691296, LY89DRAFT_774920), as in step 4 of module M00001.
4. D-Fructose 1,6-bisphosphate <=> D-Fructose 6-phosphate. Reaction R00762 (LY89DRAFT_575905), as in step 8 of module M00003.

Glycine cleavage system (module M00621, complete in this genome)
1. Glycine + Lipoylprotein <=> [Protein]-S8-aminomethyldihydrolipoyllysine + CO2 (R03425, EC 1.4.4.2). Catalysed by glycine cleavage system P protein (glycine dehydrogenase): LY89DRAFT_341674.
2. [Protein]-S8-aminomethyldihydrolipoyllysine + Tetrahydrofolate <=> Dihydrolipoylprotein + 5,10-Methylenetetrahydrofolate + Ammonia (R04125, EC 2.1.2.10). Catalysed by glycine cleavage system T protein (aminomethyltransferase): LY89DRAFT_682129.
3. Dihydrolipoylprotein <=> Lipoylprotein. Dihydrolipoylprotein + NAD+ <=> Lipoylprotein + NADH + H+ (R03815, EC 1.8.1.4). Catalysed by dihydrolipoyl dehydrogenase: LY89DRAFT_689276.
4. From the substrate of step 2: Glycine + Tetrahydrofolate <=> Ammonia + 5,10-Methylenetetrahydrofolate. Glycine + Tetrahydrofolate + NAD+ <=> 5,10-Methylenetetrahydrofolate + Ammonia + CO2 + NADH + H+ (R01221, EC 1.4.1.27). Catalysed by glycine cleavage system P protein (glycine dehydrogenase): LY89DRAFT_341674; dihydrolipoyl dehydrogenase: LY89DRAFT_689276; glycine cleavage system T protein (aminomethyltransferase): LY89DRAFT_682129; glycine cleavage system H protein: LY89DRAFT_729230.

Galactose degradation, Leloir pathway, galactose => alpha-D-glucose-1P (module M00632, complete in this genome)
1. D-Galactose <=> alpha-D-Galactose (R10619, EC 5.1.3.3). Catalysed by aldose 1-epimerase: LY89DRAFT_655732, LY89DRAFT_712408, LY89DRAFT_721369.
2. alpha-D-Galactose <=> alpha-D-Galactose 1-phosphate. ATP + alpha-D-Galactose <=> ADP + alpha-D-Galactose 1-phosphate (R01092, EC 2.7.1.6). Catalysed by galactokinase: LY89DRAFT_789579.
3. alpha-D-Galactose 1-phosphate + UDP-glucose <=> UDP-alpha-D-galactose + D-Glucose 1-phosphate. UDP-glucose + alpha-D-Galactose 1-phosphate <=> D-Glucose 1-phosphate + UDP-alpha-D-galactose (R00955, EC 2.7.7.12). Catalysed by UDPglucose--hexose-1-phosphate uridylyltransferase: LY89DRAFT_596325.
4. UDP-alpha-D-galactose <=> UDP-glucose. UDP-glucose <=> UDP-alpha-D-galactose (R00291, EC 5.1.3.2). Catalysed by UDP-glucose 4-epimerase: LY89DRAFT_685226, LY89DRAFT_730468.

Assimilatory nitrate reduction, nitrate => ammonia (module M00531, complete in this genome)
1. Nitrate <=> Nitrite. Nitrite + NAD+ + H2O <=> Nitrate + NADH + H+ (R00794, EC 1.7.1.1, 1.7.1.2). Catalysed by nitrate reductase (NAD(P)H): LY89DRAFT_596669, LY89DRAFT_709030. Alternatively: Nitrite + NADP+ + H2O <=> Nitrate + NADPH + H+ (R00796, EC 1.7.1.2, 1.7.1.3). Catalysed by nitrate reductase (NAD(P)H): LY89DRAFT_596669, LY89DRAFT_709030.
2. Nitrite <=> Ammonia. Ammonia + 3 NAD+ + 2 H2O <=> Nitrite + 3 NADH + 3 H+ (R00787, EC 1.7.1.4). Catalysed by nitrite reductase (NAD(P)H): LY89DRAFT_578424, LY89DRAFT_582902. Alternatively: Ammonia + 3 NADP+ + 2 H2O <=> Nitrite + 3 NADPH + 3 H+ (R00789, EC 1.7.1.4). Catalysed by nitrite reductase (NAD(P)H): LY89DRAFT_578424, LY89DRAFT_582902.

Leucine biosynthesis, 2-oxoisovalerate => 2-oxoisocaproate (module M00432, complete in this genome)
1. 3-Methyl-2-oxobutanoic acid + Acetyl-CoA <=> alpha-Isopropylmalate. alpha-Isopropylmalate + CoA <=> Acetyl-CoA + 3-Methyl-2-oxobutanoic acid + H2O (R01213, EC 2.3.3.13). Catalysed by 2-isopropylmalate synthase: LY89DRAFT_713833.
2. alpha-Isopropylmalate => (2R,3S)-3-Isopropylmalate. alpha-Isopropylmalate <=> 2-Isopropylmaleate + H2O (R03968, EC 4.2.1.33). Catalysed by 3-isopropylmalate dehydratase: LY89DRAFT_689522. Then: (2R,3S)-3-Isopropylmalate <=> 2-Isopropylmaleate + H2O (R04001, EC 4.2.1.33). Catalysed by 3-isopropylmalate dehydratase: LY89DRAFT_689522.
3. (2R,3S)-3-Isopropylmalate <=> 4-Methyl-2-oxopentanoate. (2R,3S)-3-Isopropylmalate + NAD+ <=> (2S)-2-Isopropyl-3-oxosuccinate + NADH + H+ (R04426, EC 1.1.1.85). Catalysed by 3-isopropylmalate dehydrogenase: LY89DRAFT_638790. Then: 4-Methyl-2-oxopentanoate + CO2 <=> (2S)-2-Isopropyl-3-oxosuccinate (R01652). Non-enzymatic.

Fatty acid biosynthesis, initiation (module M00082, complete in this genome)
1. Acetyl-CoA <=> Malonyl-CoA. ATP + Acetyl-CoA + HCO3- <=> ADP + Orthophosphate + Malonyl-CoA (R00742, EC 6.4.1.2). Catalysed by acetyl-CoA carboxylase / biotin carboxylase 1: LY89DRAFT_485689.
2. Malonyl-CoA <=> Malonyl-[acyl-carrier protein]. Malonyl-CoA + Acyl-carrier protein <=> CoA + Malonyl-[acyl-carrier protein] (R01626, EC 2.3.1.39, 2.3.1.86). Catalysed by [acyl-carrier-protein] S-malonyltransferase: LY89DRAFT_587131; fatty acid synthase subunit beta, fungi type: LY89DRAFT_624908, LY89DRAFT_784300.
3. From the substrate of step 1: Acetyl-CoA <=> Acetyl-[acyl-carrier protein]. Acetyl-CoA + Acyl-carrier protein <=> CoA + Acetyl-[acyl-carrier protein] (R01624, EC 2.3.1.86). Catalysed by fatty acid synthase subunit beta, fungi type: LY89DRAFT_624908, LY89DRAFT_784300.
4. Acetyl-[acyl-carrier protein] + Malonyl-[acyl-carrier protein] <=> Acetoacetyl-[acp]. Reaction R04355 (LY89DRAFT_624910, LY89DRAFT_650084, LY89DRAFT_612706), as in step 1 of module M00083.

Triacylglycerol biosynthesis (module M00089, complete in this genome)
1. sn-Glycerol 3-phosphate <=> 1-Acyl-sn-glycerol 3-phosphate. sn-Glycerol 3-phosphate + Acyl-CoA <=> 1-Acyl-sn-glycerol 3-phosphate + CoA (R00851, EC 2.3.1.15). Catalysed by glycerol-3-phosphate O-acyltransferase / dihydroxyacetone phosphate acyltransferase: LY89DRAFT_681186, LY89DRAFT_743846.
2. 1-Acyl-sn-glycerol 3-phosphate <=> Phosphatidate. Phosphatidate + CoA <=> 1-Acyl-sn-glycerol 3-phosphate + Acyl-CoA (R02241, EC 2.3.1.51). Catalysed by lysophosphatidate acyltransferase: LY89DRAFT_667356; lysophospholipid acyltransferase: LY89DRAFT_786650; TAG lipase / steryl ester hydrolase / phospholipase A2 / LPA acyltransferase: LY89DRAFT_510707; 1-acylglycerol-3-phosphate O-acyltransferase: LY89DRAFT_489231.
3. Phosphatidate <=> 1,2-Diacyl-sn-glycerol. Phosphatidate + H2O <=> 1,2-Diacyl-sn-glycerol + Orthophosphate (R02239, EC 3.1.3.4). Catalysed by phosphatidate phosphatase LPIN: LY89DRAFT_634133.
4. 1,2-Diacyl-sn-glycerol <=> Triacylglycerol. Triacylglycerol + CoA <=> 1,2-Diacyl-sn-glycerol + Acyl-CoA (R02251, EC 2.3.1.20). Catalysed by diacylglycerol O-acyltransferase 1: LY89DRAFT_631653.

UDP-GlcNAc biosynthesis, eukaryotes, Fru-6P => UDP-GlcNAc (module M00892, complete in this genome)
1. D-Fructose 6-phosphate <=> D-Glucosamine 6-phosphate. L-Glutamine + D-Fructose 6-phosphate <=> L-Glutamate + D-Glucosamine 6-phosphate (R00768, EC 2.6.1.16). Catalysed by glutamine---fructose-6-phosphate transaminase (isomerizing): LY89DRAFT_297647.
2. D-Glucosamine 6-phosphate <=> N-Acetyl-D-glucosamine 6-phosphate. Acetyl-CoA + D-Glucosamine 6-phosphate <=> CoA + N-Acetyl-D-glucosamine 6-phosphate (R02058, EC 2.3.1.4). Catalysed by glucosamine-phosphate N-acetyltransferase: LY89DRAFT_656182, LY89DRAFT_680355, LY89DRAFT_788976.
3. N-Acetyl-D-glucosamine 6-phosphate <=> N-Acetyl-alpha-D-glucosamine 1-phosphate (R08193, EC 5.4.2.3). Catalysed by phosphoacetylglucosamine mutase: LY89DRAFT_677417.
4. N-Acetyl-alpha-D-glucosamine 1-phosphate <=> UDP-N-acetyl-alpha-D-glucosamine. UTP + N-Acetyl-alpha-D-glucosamine 1-phosphate <=> Diphosphate + UDP-N-acetyl-alpha-D-glucosamine (R00416, EC 2.7.7.23). Catalysed by UDP-N-acetylglucosamine/UDP-N-acetylgalactosamine diphosphorylase: LY89DRAFT_703351.

Neurosporaxanthin biosynthesis, fungi, lycopene => neurosporaxanthin (module M01042, complete in this genome)
1. Lycopene <=> 3,4-Dehydrolycopene. Lycopene + Reduced acceptor + Oxygen <=> 3,4-Dehydrolycopene + Acceptor + H2O (R07518, EC 1.3.99.30). Catalysed by phytoene desaturase (3,4-didehydrolycopene-forming): LY89DRAFT_686853.
2. 3,4-Dehydrolycopene <=> Torulene (R10508, EC 5.5.1.19). Catalysed by 15-cis-phytoene synthase / lycopene beta-cyclase: LY89DRAFT_590127.
3. Torulene <=> 4'-Apo-beta,psi-caroten-4'-al. Torulene + Oxygen <=> 4'-Apo-beta,psi-caroten-4'-al + 3-Methyl-2-butenal (R09782, EC 1.13.11.59). Catalysed by torulene dioxygenase: LY89DRAFT_687409, LY89DRAFT_707335.
4. 4'-Apo-beta,psi-caroten-4'-al <=> Neurosporaxanthin. 4'-Apo-beta,psi-caroten-4'-al + NAD+ + H2O <=> Neurosporaxanthin + NADH + H+ (R09783, EC 1.2.1.82). Catalysed by beta-apo-4'-carotenal oxygenase: LY89DRAFT_647434.

Serine biosynthesis, glycerate-3P => serine (module M00020, complete in this genome)
1. 3-Phospho-D-glycerate <=> 3-Phosphonooxypyruvate. 3-Phospho-D-glycerate + NAD+ <=> 3-Phosphonooxypyruvate + NADH + H+ (R01513, EC 1.1.1.95). Catalysed by D-3-phosphoglycerate dehydrogenase / 2-oxoglutarate reductase: LY89DRAFT_473835, LY89DRAFT_756891.
2. 3-Phosphonooxypyruvate <=> O-Phospho-L-serine. O-Phospho-L-serine + 2-Oxoglutarate <=> 3-Phosphonooxypyruvate + L-Glutamate (R04173, EC 2.6.1.52). Catalysed by phosphoserine aminotransferase: LY89DRAFT_731324.
3. O-Phospho-L-serine <=> L-Serine. O-Phospho-L-serine + H2O <=> L-Serine + Orthophosphate (R00582, EC 3.1.3.3). Catalysed by phosphoserine phosphatase: LY89DRAFT_686831.

Phenylalanine biosynthesis, chorismate => phenylpyruvate => phenylalanine (module M00024, complete in this genome)
1. Chorismate <=> Prephenate (R01715, EC 5.4.99.5). Catalysed by chorismate mutase: LY89DRAFT_697423.
2. Prephenate <=> Phenylpyruvate. Prephenate <=> Phenylpyruvate + H2O + CO2 (R01373, EC 4.2.1.51). Catalysed by prephenate dehydratase: LY89DRAFT_579899.
3. Phenylpyruvate <=> L-Phenylalanine. L-Phenylalanine + 2-Oxoglutarate <=> Phenylpyruvate + L-Glutamate (R00694, EC 2.6.1.1, 2.6.1.5, 2.6.1.57, 2.6.1.9). Catalysed by histidinol-phosphate aminotransferase: LY89DRAFT_67305, LY89DRAFT_708555; aromatic amino acid aminotransferase I / 2-aminoadipate transaminase: LY89DRAFT_633729; aspartate aminotransferase, cytoplasmic: LY89DRAFT_586788, LY89DRAFT_636034; aspartate aminotransferase, mitochondrial: LY89DRAFT_784954.

C10-C20 isoprenoid biosynthesis, non-plant eukaryotes (module M00367, complete in this genome)
1. Dimethylallyl diphosphate + Isopentenyl diphosphate <=> Geranyl diphosphate. Dimethylallyl diphosphate + Isopentenyl diphosphate <=> Diphosphate + Geranyl diphosphate (R01658, EC 2.5.1.1). Catalysed by farnesyl diphosphate synthase: LY89DRAFT_692279; geranylgeranyl diphosphate synthase, type III: LY89DRAFT_37328.
2. Geranyl diphosphate + Isopentenyl diphosphate <=> trans,trans-Farnesyl diphosphate. Geranyl diphosphate + Isopentenyl diphosphate <=> Diphosphate + trans,trans-Farnesyl diphosphate (R02003, EC 2.5.1.10). Catalysed by farnesyl diphosphate synthase: LY89DRAFT_692279; geranylgeranyl diphosphate synthase, type III: LY89DRAFT_37328.
3. trans,trans-Farnesyl diphosphate + Isopentenyl diphosphate <=> Geranylgeranyl diphosphate. trans,trans-Farnesyl diphosphate + Isopentenyl diphosphate <=> Diphosphate + Geranylgeranyl diphosphate (R02061, EC 2.5.1.29). Catalysed by geranylgeranyl diphosphate synthase, type III: LY89DRAFT_37328.

Proline biosynthesis, glutamate => proline (module M00015, complete in this genome)
1. L-Glutamate <=> L-Glutamyl 5-phosphate. ATP + L-Glutamate <=> ADP + L-Glutamyl 5-phosphate (R00239, EC 2.7.2.11). Catalysed by glutamate 5-kinase: LY89DRAFT_479560.
2. L-Glutamyl 5-phosphate <=> L-Glutamate 5-semialdehyde. L-Glutamate 5-semialdehyde + Orthophosphate + NADP+ <=> L-Glutamyl 5-phosphate + NADPH + H+ (R03313, EC 1.2.1.41). Catalysed by glutamate-5-semialdehyde dehydrogenase: LY89DRAFT_624185.
3. L-Glutamate 5-semialdehyde <=> (S)-1-Pyrroline-5-carboxylate. L-Glutamate 5-semialdehyde <=> (S)-1-Pyrroline-5-carboxylate + H2O (R03314). Non-enzymatic.
4. (S)-1-Pyrroline-5-carboxylate <=> L-Proline. L-Proline + NADP+ <=> (S)-1-Pyrroline-5-carboxylate + NADPH + H+ (R01251, EC 1.5.1.2). Catalysed by pyrroline-5-carboxylate reductase: LY89DRAFT_632761, LY89DRAFT_660968.

Acylglycerol degradation (module M00098, complete in this genome)
1. Triacylglycerol <=> 1,2-Diacyl-sn-glycerol. Triacylglycerol + H2O <=> 1,2-Diacyl-sn-glycerol + Fatty acid (R02250, EC 3.1.1.3). Catalysed by triacylglycerol lipase: LY89DRAFT_683981; TAG lipase / steryl ester hydrolase / phospholipase A2 / LPA acyltransferase: LY89DRAFT_510707; TAG lipase / lysophosphatidylethanolamine acyltransferase: LY89DRAFT_730568; lipase ATG15: LY89DRAFT_705722.
2. 1,2-Diacyl-sn-glycerol <=> 1-Acylglycerol. 1,2-Diacyl-sn-glycerol + H2O <=> 1-Acylglycerol + Fatty acid (R02687, EC 3.1.1.3). Catalysed by triacylglycerol lipase: LY89DRAFT_683981; TAG lipase / steryl ester hydrolase / phospholipase A2 / LPA acyltransferase: LY89DRAFT_510707; TAG lipase / lysophosphatidylethanolamine acyltransferase: LY89DRAFT_730568; lipase ATG15: LY89DRAFT_705722.
3. 1-Acylglycerol <=> Glycerol. 1-Acylglycerol + H2O <=> Glycerol + Fatty acid (R01351, EC 3.1.1.23). Catalysed by acylglycerol lipase: LY89DRAFT_675072; acylglycerol lipase: LY89DRAFT_779852.

UDP-Glc biosynthesis, Glc => UDP-Glc (module M00549, complete in this genome)
1. alpha-D-Glucose <=> alpha-D-Glucose 6-phosphate. Reaction R01786 (LY89DRAFT_445271, LY89DRAFT_502572, LY89DRAFT_680317), as in step 1 of module M00001.
2. alpha-D-Glucose 6-phosphate <=> D-Glucose 1-phosphate. D-Glucose 1-phosphate <=> alpha-D-Glucose 6-phosphate (R00959, EC 5.4.2.2). Catalysed by phosphoglucomutase: LY89DRAFT_347385.
3. D-Glucose 1-phosphate <=> UDP-glucose. UTP + D-Glucose 1-phosphate <=> Diphosphate + UDP-glucose (R00289, EC 2.7.7.9). Catalysed by UTP--glucose-1-phosphate uridylyltransferase: LY89DRAFT_680878.

Pectin degradation (module M00081, complete in this genome)
1. Pectin <=> Pectate. Pectin + n H2O <=> n Methanol + Pectate (R02362, EC 3.1.1.11). Catalysed by pectinesterase: LY89DRAFT_658022, LY89DRAFT_745183, LY89DRAFT_781266.
2. Pectate <=> Digalacturonate. Pectate + H2O <=> Digalacturonate + Pectate (R02360, EC 3.2.1.15). Catalysed by polygalacturonase: LY89DRAFT_316605, LY89DRAFT_43090, LY89DRAFT_671324, LY89DRAFT_690858, LY89DRAFT_692256, LY89DRAFT_706736, LY89DRAFT_769533, LY89DRAFT_783091.
3. Digalacturonate <=> D-Galacturonate. Digalacturonate + H2O <=> 2 D-Galacturonate (R07413, EC 3.2.1.67). Catalysed by galacturan 1,4-alpha-galacturonidase: LY89DRAFT_623230, LY89DRAFT_634670, LY89DRAFT_652893, LY89DRAFT_680378, LY89DRAFT_700738, LY89DRAFT_704508, LY89DRAFT_711852, LY89DRAFT_77356, LY89DRAFT_787898.

Phosphatidylcholine (PC) biosynthesis, PE => PC (module M00091, complete in this genome)
1. Phosphatidylethanolamine <=> Phosphatidyl-N-methylethanolamine. S-Adenosyl-L-methionine + Phosphatidylethanolamine <=> S-Adenosyl-L-homocysteine + Phosphatidyl-N-methylethanolamine (R02056, EC 2.1.1.17). Catalysed by phosphatidylethanolamine/phosphatidyl-N-methylethanolamine N-methyltransferase: LY89DRAFT_705445; phosphatidylethanolamine N-methyltransferase: LY89DRAFT_685166.
2. Phosphatidyl-N-methylethanolamine <=> Phosphatidyl-N-dimethylethanolamine. S-Adenosyl-L-methionine + Phosphatidyl-N-methylethanolamine <=> S-Adenosyl-L-homocysteine + Phosphatidyl-N-dimethylethanolamine (R03424, EC 2.1.1.71). Catalysed by phosphatidylethanolamine/phosphatidyl-N-methylethanolamine N-methyltransferase: LY89DRAFT_705445.
3. Phosphatidyl-N-dimethylethanolamine <=> Phosphatidylcholine. S-Adenosyl-L-methionine + Phosphatidyl-N-dimethylethanolamine <=> S-Adenosyl-L-homocysteine + Phosphatidylcholine (R01320, EC 2.1.1.71). Catalysed by phosphatidylethanolamine/phosphatidyl-N-methylethanolamine N-methyltransferase: LY89DRAFT_705445.

Phosphatidylethanolamine (PE) biosynthesis, ethanolamine => PE (module M00092, complete in this genome)
1. Ethanolamine <=> Ethanolamine phosphate. ATP + Ethanolamine <=> ADP + Ethanolamine phosphate (R01468, EC 2.7.1.82). Catalysed by ethanolamine kinase: LY89DRAFT_594114, LY89DRAFT_730585, LY89DRAFT_755455.
2. Ethanolamine phosphate <=> CDP-ethanolamine. CTP + Ethanolamine phosphate <=> Diphosphate + CDP-ethanolamine (R02038, EC 2.7.7.14). Catalysed by ethanolamine-phosphate cytidylyltransferase: LY89DRAFT_587488.
3. CDP-ethanolamine <=> Phosphatidylethanolamine. CDP-ethanolamine + 1,2-Diacyl-sn-glycerol <=> CMP + Phosphatidylethanolamine (R02057, EC 2.7.8.1). Catalysed by ethanolaminephosphotransferase: LY89DRAFT_19079, LY89DRAFT_687160.

Arginine biosynthesis, ornithine => arginine (module M00844, complete in this genome)
1. Carbamoyl phosphate + L-Ornithine <=> L-Citrulline. Carbamoyl phosphate + L-Ornithine <=> Orthophosphate + L-Citrulline (R01398, EC 2.1.3.3). Catalysed by ornithine carbamoyltransferase: LY89DRAFT_688578.
2. L-Citrulline + L-Aspartate <=> N-(L-Arginino)succinate. ATP + L-Citrulline + L-Aspartate <=> AMP + Diphosphate + N-(L-Arginino)succinate (R01954, EC 6.3.4.5). Catalysed by argininosuccinate synthase: LY89DRAFT_682353.
3. N-(L-Arginino)succinate <=> L-Arginine + Fumarate. N-(L-Arginino)succinate <=> Fumarate + L-Arginine (R01086, EC 4.3.2.1). Catalysed by argininosuccinate lyase: LY89DRAFT_644167.

Glycogen biosynthesis, glucose-1P => glycogen/starch (module M00854, complete in this genome)
1. D-Glucose 1-phosphate <=> UDP-glucose. Reaction R00289 (LY89DRAFT_680878), as in step 3 of module M00549.
2. UDP-glucose <=> Amylose. UDP-glucose + Amylose <=> UDP + Amylose (R00292, EC 2.4.1.11). Catalysed by glycogen synthase: LY89DRAFT_684369; glycogenin: LY89DRAFT_729745.
3. From the substrate of step 1: D-Glucose 1-phosphate <=> ADP-glucose. Reaction R00948. No gene is listed for this step.
4. ADP-glucose <=> Amylose. Reaction R02421. No gene is listed for this step.
5. Amylose <=> Starch (R02110, EC 2.4.1.18). Catalysed by 1,4-alpha-glucan branching enzyme: LY89DRAFT_741305.

Ergothioneine biosynthesis, fungi, histidine => ergothioneine (module M01061, complete in this genome)
1. L-Histidine <=> Hercynine. L-Histidine + 3 S-Adenosyl-L-methionine + H+ <=> Hercynine + 3 S-Adenosyl-L-homocysteine (R01169, EC 2.1.1.44). Catalysed by L-histidine Nalpha-methyltransferase / hercynylcysteine S-oxide synthase: LY89DRAFT_586353.
2. Hercynine <=> S-(Hercyn-2-yl)-L-cysteine S-oxide. Hercynine + L-Cysteine + Oxygen <=> S-(Hercyn-2-yl)-L-cysteine S-oxide + H2O (R11014, EC 1.21.3.10). Catalysed by L-histidine Nalpha-methyltransferase / hercynylcysteine S-oxide synthase: LY89DRAFT_586353.
3. S-(Hercyn-2-yl)-L-cysteine S-oxide <=> Ergothioneine. S-(Hercyn-2-yl)-L-cysteine S-oxide + Reduced acceptor <=> Ergothioneine + Pyruvate + Ammonia + Acceptor (R11023, EC 4.4.1.36). Catalysed by hercynylcysteine S-oxide lyase: LY89DRAFT_690266, LY89DRAFT_790095.

GDP-Man biosynthesis, Man => GDP-Man (module M01015, complete in this genome)
1. D-Mannose <=> D-Mannose 6-phosphate. ATP + D-Mannose <=> ADP + D-Mannose 6-phosphate (R01326, EC 2.7.1.1). Catalysed by hexokinase: LY89DRAFT_445271, LY89DRAFT_502572, LY89DRAFT_680317.
2. D-Mannose 6-phosphate <=> D-Mannose 1-phosphate (R01818, EC 5.4.2.8). Catalysed by phosphomannomutase: LY89DRAFT_681799; phosphomannomutase: LY89DRAFT_680496.
3. D-Mannose 1-phosphate <=> GDP-mannose. GTP + D-Mannose 1-phosphate <=> Diphosphate + GDP-mannose (R00885, EC 2.7.7.13). Catalysed by mannose-1-phosphate guanylyltransferase: LY89DRAFT_681182, LY89DRAFT_688092.

Polyamine biosynthesis, arginine => ornithine => putrescine (module M00134, complete in this genome)
1. L-Arginine <=> L-Ornithine. L-Arginine + H2O <=> L-Ornithine + Urea (R00551, EC 3.5.3.1). Catalysed by arginase: LY89DRAFT_436269.
2. L-Ornithine <=> Putrescine. L-Ornithine <=> Putrescine + CO2 (R00670, EC 4.1.1.17). Catalysed by ornithine decarboxylase: LY89DRAFT_116129.

Glutathione biosynthesis, glutamate => glutathione (module M00118, complete in this genome)
1. L-Glutamate <=> gamma-L-Glutamyl-L-cysteine. ATP + L-Glutamate + L-Cysteine <=> ADP + Orthophosphate + gamma-L-Glutamyl-L-cysteine (R00894, EC 6.3.2.2). Catalysed by glutamate---cysteine ligase catalytic subunit: LY89DRAFT_35147; glutamate---cysteine ligase regulatory subunit: LY89DRAFT_156640.
2. gamma-L-Glutamyl-L-cysteine <=> Glutathione. ATP + gamma-L-Glutamyl-L-cysteine + Glycine <=> ADP + Orthophosphate + Glutathione (R00497, EC 6.3.2.3). Catalysed by glutathione synthase: LY89DRAFT_191608, LY89DRAFT_697953.

Sphingosine degradation (module M00100, complete in this genome)
1. Sphingosine <=> Sphingosine 1-phosphate. Sphingosine + ATP <=> Sphingosine 1-phosphate + ADP (R01926, EC 2.7.1.91). Catalysed by sphingosine kinase: LY89DRAFT_691311.
2. Sphingosine 1-phosphate <=> Ethanolamine phosphate. Sphingosine 1-phosphate <=> Ethanolamine phosphate + Hexadecenal (R06516, EC 4.1.2.27). Catalysed by sphinganine-1-phosphate aldolase: LY89DRAFT_644338.

Glycogen degradation, glycogen => glucose-6P (module M00855, complete in this genome)
1. Starch <=> D-Glucose 1-phosphate. Starch + Orthophosphate <=> Amylose + D-Glucose 1-phosphate (R02111, EC 2.4.1.1). Catalysed by glycogen phosphorylase: LY89DRAFT_684870; glycogen debranching enzyme: LY89DRAFT_607404.
2. D-Glucose 1-phosphate <=> D-Glucose 6-phosphate (R08639, EC 5.4.2.2). Catalysed by phosphoglucomutase: LY89DRAFT_347385.

Lipoic acid biosynthesis, eukaryotes, octanoyl-ACP => dihydrolipoyl-H (module M00882, complete in this genome)
1. Octanoyl-[acp] <=> [Glycine cleavage system H]-N6-octanoyl-L-lysine. Octanoyl-[acp] + Glycine cleavage system H <=> [Glycine cleavage system H]-N6-octanoyl-L-lysine + Acyl-carrier protein (R12428, EC 2.3.1.181). Catalysed by lipoyl(octanoyl) transferase 2: LY89DRAFT_708994.
2. [Glycine cleavage system H]-N6-octanoyl-L-lysine <=> Dihydrolipoylprotein. [Glycine cleavage system H]-N6-octanoyl-L-lysine + [Fe-S] cluster scaffold protein carrying a [4Fe-4S]2+ cluster + 2 S-Adenosyl-L-methionine + 2 Reduced [2Fe-2S] ferredoxin + 8 H+ <=> Dihydrolipoylprotein + [Fe-S] cluster scaffold protein + 2 Hydrogen sulfide + 4 Fe2+ + 2 L-Methionine + 2 5'-Deoxyadenosine + 2 Oxidized [2Fe-2S] ferredoxin (R12424, EC 2.8.1.8). Catalysed by lipoyl synthase: LY89DRAFT_650891.

Ferricrocin biosynthesis, ornithine => ferricrocin (module M01070, complete in this genome)
1. L-Ornithine <=> N5-Hydroxy-L-ornithine. L-Ornithine + NADPH + H+ + Oxygen <=> N5-Hydroxy-L-ornithine + NADP+ + H2O (R10789, EC 1.14.13.195, 1.14.13.196). Catalysed by L-ornithine N5-monooxygenase: LY89DRAFT_743329.
2. N5-Hydroxy-L-ornithine <=> N5-Acetyl-N5-hydroxy-L-ornithine. N5-Hydroxy-L-ornithine + Acetyl-CoA <=> N5-Acetyl-N5-hydroxy-L-ornithine + CoA (R13749, EC 2.3.1.-). Catalysed by N5-hydroxyornithine acetyltransferase: LY89DRAFT_588352.
3. N5-Acetyl-N5-hydroxy-L-ornithine <=> Ferricrocin. 3 N5-Acetyl-N5-hydroxy-L-ornithine + 2 Glycine + L-Serine <=> Ferricrocin (R13750). Catalysed by ferricrocin synthase: LY89DRAFT_767318.

Fatty acid elongation in mitochondria (module M00085, partly present)
1. Acyl-CoA + Acetyl-CoA => 3-Oxoacyl-CoA. Reaction R00391. No gene is listed for this step.
2. 3-Oxoacyl-CoA => (3S)-3-Hydroxyacyl-CoA. (3S)-3-Hydroxyacyl-CoA + NAD+ <=> 3-Oxoacyl-CoA + NADH + H+ (R01778, EC 1.1.1.35). Catalysed by 3-hydroxyacyl-CoA dehydrogenase: LY89DRAFT_730720.
3. (3S)-3-Hydroxyacyl-CoA => trans-2,3-Dehydroacyl-CoA. (3S)-3-Hydroxyacyl-CoA <=> trans-2,3-Dehydroacyl-CoA + H2O (R02685, EC 4.2.1.17). Catalysed by enoyl-CoA hydratase: LY89DRAFT_705721.
4. trans-2,3-Dehydroacyl-CoA => Acyl-CoA. Acyl-CoA + NADP+ <=> trans-2,3-Dehydroacyl-CoA + NADPH + H+ (R07162, EC 1.3.1.38). Catalysed by mitochondrial enoyl-[acyl-carrier protein] reductase / trans-2-enoyl-CoA reductase: LY89DRAFT_657507.
5. From the substrate of step 1: Butanoyl-CoA + Acetyl-CoA <=> 3-Oxohexanoyl-CoA. Reaction R01177 (LY89DRAFT_707489, LY89DRAFT_713025, LY89DRAFT_590713, LY89DRAFT_617946, LY89DRAFT_657826, LY89DRAFT_778190, LY89DRAFT_780085), as in step 24 of module M00087.
6. 3-Oxohexanoyl-CoA <=> (S)-Hydroxyhexanoyl-CoA. Reaction R04748 (LY89DRAFT_730720), as in step 23 of module M00087.
7. (S)-Hydroxyhexanoyl-CoA <=> trans-Hex-2-enoyl-CoA. Reaction R04749 (LY89DRAFT_705721), as in step 22 of module M00087.
8. trans-Hex-2-enoyl-CoA <=> Hexanoyl-CoA. trans-Hex-2-enoyl-CoA + NADPH + H+ <=> Hexanoyl-CoA + NADP+ (R06985, EC 1.3.1.38). Catalysed by mitochondrial enoyl-[acyl-carrier protein] reductase / trans-2-enoyl-CoA reductase: LY89DRAFT_657507.
9. Hexanoyl-CoA + Acetyl-CoA <=> 3-Oxooctanoyl-CoA. Reaction R04747 (LY89DRAFT_590713, LY89DRAFT_617946, LY89DRAFT_657826, LY89DRAFT_778190, LY89DRAFT_780085), as in step 20 of module M00087.
10. 3-Oxooctanoyl-CoA <=> (S)-3-Hydroxyoctanoyl-CoA. Reaction R04745 (LY89DRAFT_730720), as in step 19 of module M00087.
11. (S)-3-Hydroxyoctanoyl-CoA <=> trans-Oct-2-enoyl-CoA. Reaction R04746 (LY89DRAFT_705721), as in step 18 of module M00087.
12. trans-Oct-2-enoyl-CoA <=> Octanoyl-CoA. Octanoyl-CoA + NADP+ <=> trans-Oct-2-enoyl-CoA + NADPH + H+ (R03776, EC 1.3.1.38). Catalysed by mitochondrial enoyl-[acyl-carrier protein] reductase / trans-2-enoyl-CoA reductase: LY89DRAFT_657507.
13. Octanoyl-CoA + Acetyl-CoA <=> 3-Oxodecanoyl-CoA. Reaction R03778 (LY89DRAFT_590713, LY89DRAFT_617946, LY89DRAFT_657826, LY89DRAFT_778190, LY89DRAFT_780085), as in step 16 of module M00087.
14. 3-Oxodecanoyl-CoA <=> (S)-Hydroxydecanoyl-CoA. Reaction R04743 (LY89DRAFT_730720), as in step 15 of module M00087.
15. (S)-Hydroxydecanoyl-CoA <=> trans-Dec-2-enoyl-CoA. Reaction R04744 (LY89DRAFT_705721), as in step 14 of module M00087.
16. trans-Dec-2-enoyl-CoA <=> Decanoyl-CoA. Decanoyl-CoA + NADP+ <=> trans-Dec-2-enoyl-CoA + NADPH + H+ (R04753, EC 1.3.1.38). Catalysed by mitochondrial enoyl-[acyl-carrier protein] reductase / trans-2-enoyl-CoA reductase: LY89DRAFT_657507.
17. Decanoyl-CoA + Acetyl-CoA <=> 3-Oxododecanoyl-CoA. Reaction R04742 (LY89DRAFT_590713, LY89DRAFT_617946, LY89DRAFT_657826, LY89DRAFT_778190, LY89DRAFT_780085), as in step 12 of module M00087.
18. 3-Oxododecanoyl-CoA <=> (S)-3-Hydroxydodecanoyl-CoA. Reaction R04741 (LY89DRAFT_730720), as in step 11 of module M00087.
19. (S)-3-Hydroxydodecanoyl-CoA <=> 2-trans-Dodecenoyl-CoA. Reaction R04170 (LY89DRAFT_705721), as in step 10 of module M00087.
20. 2-trans-Dodecenoyl-CoA <=> Lauroyl-CoA. Lauroyl-CoA + NADP+ <=> 2-trans-Dodecenoyl-CoA + NADPH + H+ (R03856, EC 1.3.1.38). Catalysed by mitochondrial enoyl-[acyl-carrier protein] reductase / trans-2-enoyl-CoA reductase: LY89DRAFT_657507.
21. Lauroyl-CoA + Acetyl-CoA <=> 3-Oxotetradecanoyl-CoA. Reaction R03858 (LY89DRAFT_590713, LY89DRAFT_617946, LY89DRAFT_657826, LY89DRAFT_778190, LY89DRAFT_780085), as in step 8 of module M00087.
22. 3-Oxotetradecanoyl-CoA <=> (S)-3-Hydroxytetradecanoyl-CoA. Reaction R04739 (LY89DRAFT_730720), as in step 7 of module M00087.
23. (S)-3-Hydroxytetradecanoyl-CoA <=> trans-Tetradec-2-enoyl-CoA. Reaction R04740 (LY89DRAFT_705721), as in step 6 of module M00087.
24. trans-Tetradec-2-enoyl-CoA <=> Tetradecanoyl-CoA. Tetradecanoyl-CoA + NADP+ <=> trans-Tetradec-2-enoyl-CoA + NADPH + H+ (R03989, EC 1.3.1.38). Catalysed by mitochondrial enoyl-[acyl-carrier protein] reductase / trans-2-enoyl-CoA reductase: LY89DRAFT_657507.
25. Tetradecanoyl-CoA + Acetyl-CoA <=> 3-Oxopalmitoyl-CoA. Reaction R03991 (LY89DRAFT_590713, LY89DRAFT_617946, LY89DRAFT_657826, LY89DRAFT_778190, LY89DRAFT_780085), as in step 4 of module M00087.
26. 3-Oxopalmitoyl-CoA <=> (S)-3-Hydroxyhexadecanoyl-CoA. Reaction R04737 (LY89DRAFT_730720), as in step 3 of module M00087.
27. (S)-3-Hydroxyhexadecanoyl-CoA <=> trans-Hexadec-2-enoyl-CoA. Reaction R04738 (LY89DRAFT_705721), as in step 2 of module M00087.
28. trans-Hexadec-2-enoyl-CoA <=> Palmitoyl-CoA. Palmitoyl-CoA + NADP+ <=> trans-Hexadec-2-enoyl-CoA + NADPH + H+ (R01278, EC 1.3.1.38). Catalysed by mitochondrial enoyl-[acyl-carrier protein] reductase / trans-2-enoyl-CoA reductase: LY89DRAFT_657507.

Cholesterol biosynthesis, FPP => cholesterol (module M00101, partly present)
1. trans,trans-Farnesyl diphosphate <=> Presqualene diphosphate. Reaction R00702 (LY89DRAFT_504931), as in step 1 of module M00102.
2. Presqualene diphosphate <=> Squalene. Reaction R02872 (LY89DRAFT_504931), as in step 2 of module M00102.
3. Squalene <=> (S)-2,3-Epoxysqualene. Reaction R02874 (LY89DRAFT_598274, LY89DRAFT_703032, LY89DRAFT_720744), as in step 3 of module M00102.
4. (S)-2,3-Epoxysqualene <=> Lanosterol. Reaction R03199 (LY89DRAFT_584828), as in step 4 of module M00102.
5. Lanosterol <=> 4,4-Dimethyl-5alpha-cholesta-8,14,24-trien-3beta-ol. Reaction R05640 (LY89DRAFT_680632), as in step 5 of module M00102.
6. 4,4-Dimethyl-5alpha-cholesta-8,14,24-trien-3beta-ol <=> 14-Demethyllanosterol. Reaction R05639 (LY89DRAFT_681617), as in step 6 of module M00102.
7. 14-Demethyllanosterol <=> 4alpha-Methylzymosterol-4-carboxylate. Reaction R07509 (LY89DRAFT_138810), as in step 7 of module M00102.
8. 4alpha-Methylzymosterol-4-carboxylate <=> 3-Keto-4-methylzymosterol. Reaction R07494 (LY89DRAFT_460429, LY89DRAFT_644372, LY89DRAFT_687795, LY89DRAFT_697537, LY89DRAFT_786714), as in step 8 of module M00102.
9. 3-Keto-4-methylzymosterol <=> 4alpha-Methylzymosterol. Reaction R07495 (LY89DRAFT_608282), as in step 9 of module M00102.
10. 4alpha-Methylzymosterol <=> 4alpha-Carboxy-5alpha-cholesta-8,24-dien-3beta-ol. Reaction R12403 (LY89DRAFT_138810), as in step 10 of module M00102.
11. 4alpha-Carboxy-5alpha-cholesta-8,24-dien-3beta-ol <=> Zymosterone. Reaction R12404 (LY89DRAFT_460429, LY89DRAFT_644372, LY89DRAFT_687795, LY89DRAFT_697537, LY89DRAFT_786714), as in step 11 of module M00102.
12. Zymosterone <=> Zymosterol. Reaction R12405 (LY89DRAFT_608282), as in step 12 of module M00102.
13. Zymosterol <=> 5alpha-Cholest-8-en-3beta-ol. Zymosterol + NADPH + H+ <=> 5alpha-Cholest-8-en-3beta-ol + NADP+ (R07498, EC 1.3.1.72). Catalysed by Delta24-sterol reductase: LY89DRAFT_691453, LY89DRAFT_739068, LY89DRAFT_765866.
14. 5alpha-Cholest-8-en-3beta-ol <=> Lathosterol. Lathosterol <=> 5alpha-Cholest-8-en-3beta-ol (R03353, EC 5.3.3.5). Catalysed by cholestenol Delta-isomerase: LY89DRAFT_535811, LY89DRAFT_688090, LY89DRAFT_703638.
15. Lathosterol <=> 7-Dehydrocholesterol. Lathosterol + 2 Ferrocytochrome b5 + Oxygen + 2 H+ <=> 7-Dehydrocholesterol + 2 Ferricytochrome b5 + 2 H2O (R07215, EC 1.14.19.20). Catalysed by Delta7-sterol 5-desaturase: LY89DRAFT_470878.
16. 7-Dehydrocholesterol <=> Cholesterol. Cholesterol + NAD+ <=> 7-Dehydrocholesterol + NADH + H+ (R01451, EC 1.3.1.21). Catalysed by 7-dehydrocholesterol reductase: LY89DRAFT_698617, LY89DRAFT_746866. Alternatively: Cholesterol + NADP+ <=> 7-Dehydrocholesterol + NADPH + H+ (R01456, EC 1.3.1.21). Catalysed by 7-dehydrocholesterol reductase: LY89DRAFT_698617, LY89DRAFT_746866.

Tetrahydrofolate biosynthesis, GTP => THF (module M00126, partly present)
1. GTP <=> Formamidopyrimidine nucleoside triphosphate. GTP + H2O <=> Formamidopyrimidine nucleoside triphosphate (R00428, EC 3.5.4.16). Catalysed by GTP cyclohydrolase IA: LY89DRAFT_590915, LY89DRAFT_684613.
2. Formamidopyrimidine nucleoside triphosphate <=> 2,5-Diaminopyrimidine nucleoside triphosphate. Formamidopyrimidine nucleoside triphosphate + H2O <=> 2,5-Diaminopyrimidine nucleoside triphosphate + Formate (R05046, EC 3.5.4.16). Catalysed by GTP cyclohydrolase IA: LY89DRAFT_590915, LY89DRAFT_684613.
3. 2,5-Diaminopyrimidine nucleoside triphosphate <=> 2,5-Diamino-6-(5'-triphosphoryl-3',4'-trihydroxy-2'-oxopentyl)-amino-4-oxopyrimidine (R05048, EC 3.5.4.16). Catalysed by GTP cyclohydrolase IA: LY89DRAFT_590915, LY89DRAFT_684613.
4. 2,5-Diamino-6-(5'-triphosphoryl-3',4'-trihydroxy-2'-oxopentyl)-amino-4-oxopyrimidine <=> 7,8-Dihydroneopterin 3'-triphosphate. 7,8-Dihydroneopterin 3'-triphosphate + H2O <=> 2,5-Diamino-6-(5'-triphosphoryl-3',4'-trihydroxy-2'-oxopentyl)-amino-4-oxopyrimidine (R04639, EC 3.5.4.16). Catalysed by GTP cyclohydrolase IA: LY89DRAFT_590915, LY89DRAFT_684613.
